Nucleotide metabolism - Andreesenella acetica
KEGG pathway cace01232
Organism: Andreesenella acetica (Prokaryotes > Bacteria > Clostridia > Andreesenella)
The steps and any description are KEGG's general ones. This genome's genes are matched to them by orthology.
Class: Pathway map

## Guanine ribonucleotide biosynthesis, IMP => GDP,GTP (module M00050, partly present)
Step 1: IMP => Xanthosine 5'-phosphate. IMP + NAD+ + H2O <=> Xanthosine 5'-phosphate + NADH + H+ (R01130, EC 1.1.1.205). Catalysed by IMP dehydrogenase: guaB (CACET_c03620).
Step 2: Xanthosine 5'-phosphate => GMP. ATP + Xanthosine 5'-phosphate + Ammonia <=> AMP + Diphosphate + GMP (R01230, EC 6.3.5.2). Catalysed by GMP synthase (glutamine-hydrolysing): guaA (CACET_c03630). Alternatively: ATP + Xanthosine 5'-phosphate + L-Glutamine + H2O <=> AMP + Diphosphate + GMP + L-Glutamate (R01231, EC 6.3.5.2). Catalysed by GMP synthase (glutamine-hydrolysing): guaA.
Step 3: GMP <=> GDP. ATP + GMP <=> ADP + GDP (R00332, EC 2.7.4.8). Catalysed by guanylate kinase: gmk (CACET_c20980).
Step 4: GDP <=> GTP. Reaction R00330. No gene is listed for this step.

## Adenine ribonucleotide degradation, AMP => Urate (module M00958, partly present)
Step 1: AMP => IMP. Reaction R00181. No gene is listed for this step.
Step 2: IMP => Inosine. IMP + H2O <=> Inosine + Orthophosphate (R01126, EC 3.1.3.5). Catalysed by 5'/3'-nucleotidase: surE (CACET_c19550).
Step 3: From the substrate of step 1: AMP => Adenosine. AMP + H2O <=> Adenosine + Orthophosphate (R00183, EC 3.1.3.5). Catalysed by 5'/3'-nucleotidase: surE.
Step 4: Adenosine => Inosine. Adenosine + H2O <=> Inosine + Ammonia (R01560, EC 3.5.4.4). Catalysed by purine-nucleoside/S-methyl-5'-thioadenosine phosphorylase / adenosine deaminase: CACET_c21660.
Step 5: Inosine <=> Hypoxanthine. Inosine + Orthophosphate <=> Hypoxanthine + alpha-D-Ribose 1-phosphate (R01863, EC 2.4.2.1). Catalysed by purine-nucleoside phosphorylase: punA1 (CACET_c18750), punA2 (CACET_c18760); purine-nucleoside/S-methyl-5'-thioadenosine phosphorylase / adenosine deaminase: CACET_c21660.
Step 6: Hypoxanthine => Xanthine. Reaction R01768 or R01769. No gene is listed for this step.
Step 7: Xanthine => Urate. Reaction R02103 or R02107. No gene is listed for this step.

## Adenine ribonucleotide biosynthesis, IMP => ADP,ATP (module M00049, partly present)
Step 1: IMP => N6-(1,2-Dicarboxyethyl)-AMP. GTP + IMP + L-Aspartate <=> GDP + Orthophosphate + N6-(1,2-Dicarboxyethyl)-AMP (R01135, EC 6.3.4.4). Catalysed by adenylosuccinate synthase: purA (CACET_c39170).
Step 2: N6-(1,2-Dicarboxyethyl)-AMP => AMP. N6-(1,2-Dicarboxyethyl)-AMP <=> Fumarate + AMP (R01083, EC 4.3.2.2). Catalysed by adenylosuccinate lyase: purB (CACET_c19620).
Step 3: AMP <=> ADP. ATP + AMP <=> 2 ADP (R00127, EC 2.7.4.3). Catalysed by adenylate kinase: adk (CACET_c36020).
Step 4: ADP <=> ATP. Reaction R00331. No gene is listed for this step.

## Pyrimidine ribonucleotide biosynthesis, UMP => UDP/UTP,CDP/CTP (module M00052, partly present)
Step 1: UMP <=> UDP. ATP + UMP <=> ADP + UDP (R00158, EC 2.7.4.22). Catalysed by uridylate kinase: pyrH (CACET_c19990).
Step 2: UDP <=> UTP. Reaction R00156. No gene is listed for this step.
Step 3: UTP => CTP. ATP + UTP + Ammonia <=> ADP + Orthophosphate + CTP (R00571, EC 6.3.4.2). Catalysed by CTP synthase: pyrG (CACET_c01270). Alternatively: ATP + UTP + L-Glutamine + H2O <=> ADP + Orthophosphate + CTP + L-Glutamate (R00573, EC 6.3.4.2). Catalysed by CTP synthase: pyrG.
Step 4: CTP <=> CDP. Reaction R00570. No gene is listed for this step.

## Guanine ribonucleotide degradation, GMP => Urate (module M00959, partly present)
Step 1: GMP => Guanosine. GMP + H2O <=> Guanosine + Orthophosphate (R01227, EC 3.1.3.5). Catalysed by 5'/3'-nucleotidase: surE.
Step 2: Guanosine <=> Guanine. Guanosine + Orthophosphate <=> Guanine + alpha-D-Ribose 1-phosphate (R02147, EC 2.4.2.1). Catalysed by purine-nucleoside phosphorylase: punA1, punA2; purine-nucleoside/S-methyl-5'-thioadenosine phosphorylase / adenosine deaminase: CACET_c21660.
Step 3: Guanine => Xanthine. Reaction R01676. No gene is listed for this step.
Step 4: Xanthine => Urate. Reaction R02103 or R02107. No gene is listed for this step.

## Further reactions
  dUMP => dTMP. 5,10-Methylenetetrahydrofolate + dUMP + NADPH + H+ <=> Tetrahydrofolate + dTMP + NADP+ (R06613, EC 2.1.1.148). Catalysed by thymidylate synthase (FAD): thyX (CACET_c36420).
  dTMP => dTDP. ATP + dTMP <=> ADP + dTDP (R02094, EC 2.7.4.9). Catalysed by dTMP kinase: tmk (CACET_c00710).
  Adenine <=> AMP. AMP + Diphosphate <=> Adenine + 5-Phospho-alpha-D-ribose 1-diphosphate (R00190, EC 2.4.2.7). Catalysed by adenine phosphoribosyltransferase: apt (CACET_c17350).
  Hypoxanthine => IMP. IMP + Diphosphate <=> Hypoxanthine + 5-Phospho-alpha-D-ribose 1-diphosphate (R01132, EC 2.4.2.8). Catalysed by hypoxanthine phosphoribosyltransferase: hpt (CACET_c09740), hprT (CACET_c21960).
  dGTP => Deoxyguanosine. dGTP + H2O <=> Deoxyguanosine + Triphosphate (R01856, EC 3.1.5.1). Catalysed by dGTPase: dgt1 (CACET_c15260), dgt2 (CACET_c22780).
  dGMP => Deoxyguanosine. dGMP + H2O <=> Deoxyguanosine + Orthophosphate (R01968, EC 3.1.3.5). Catalysed by 5'/3'-nucleotidase: surE.
  Deoxyguanosine <=> Guanine. Deoxyguanosine + Orthophosphate <=> Guanine + 2-Deoxy-D-ribose 1-phosphate (R01969, EC 2.4.2.1). Catalysed by purine-nucleoside phosphorylase: punA1, punA2.
  Guanine => GMP. GMP + Diphosphate <=> Guanine + 5-Phospho-alpha-D-ribose 1-diphosphate (R01229, EC 2.4.2.22, 2.4.2.8). Catalysed by hypoxanthine phosphoribosyltransferase: hpt, hprT; xanthine phosphoribosyltransferase: xpt (CACET_c33390).
  dGMP <=> dGDP. ATP + dGMP <=> ADP + dGDP (R02090, EC 2.7.4.8). Catalysed by guanylate kinase: gmk.
  Uracil => UMP. UMP + Diphosphate <=> Uracil + 5-Phospho-alpha-D-ribose 1-diphosphate (R00966, EC 2.4.2.9). Catalysed by uracil phosphoribosyltransferase: upp (CACET_c02080); pyrimidine operon attenuation protein / uracil phosphoribosyltransferase: pyrR (CACET_c21030).
  UMP => Uridine. UMP + H2O <=> Uridine + Orthophosphate (R00963, EC 3.1.3.5). Catalysed by 5'/3'-nucleotidase: surE.
  Uridine => UMP. ATP + Uridine <=> ADP + UMP (R00964, EC 2.7.1.48). Catalysed by uridine kinase: CACET_c09380.
  Uridine => UMP. GTP + Uridine <=> GDP + UMP (R00968, EC 2.7.1.48). Catalysed by uridine kinase: CACET_c09380.
  Uridine <=> Uracil. Uridine + Orthophosphate <=> Uracil + alpha-D-Ribose 1-phosphate (R01876, EC 2.4.2.2). Catalysed by pyrimidine-nucleoside phosphorylase: pdp (CACET_c18770).
  CMP => Cytidine. CMP + H2O <=> Cytidine + Orthophosphate (R00511, EC 3.1.3.5). Catalysed by 5'/3'-nucleotidase: surE.
  Cytidine => CMP. ATP + Cytidine <=> ADP + CMP (R00513, EC 2.7.1.48). Catalysed by uridine kinase: CACET_c09380.
  CMP <=> CDP. ATP + CMP <=> ADP + CDP (R00512, EC 2.7.4.25). Catalysed by CMP/dCMP kinase: cmk (CACET_c19510).
  Cytidine => CMP. GTP + Cytidine <=> GDP + CMP (R00517, EC 2.7.1.48). Catalysed by uridine kinase: CACET_c09380.
  Cytidine => Uridine. Cytidine + H2O <=> Uridine + Ammonia (R01878, EC 3.5.4.5). Catalysed by cytidine deaminase: cdd (CACET_c23390).
  Cytidine <=> Cytosine. Cytidine + Orthophosphate <=> Cytosine + alpha-D-Ribose 1-phosphate (R02296, EC 2.4.2.2). Catalysed by pyrimidine-nucleoside phosphorylase: pdp.
  dCMP => dUMP. dCMP + H2O <=> dUMP + Ammonia (R01663, EC 3.5.4.12). Catalysed by dCMP deaminase: CACET_c02090.
  dUMP => dUDP. ATP + dUMP <=> ADP + dUDP (R02098, EC 2.7.4.9). Catalysed by dTMP kinase: tmk.
  dUMP => Deoxyuridine. dUMP + H2O <=> Deoxyuridine + Orthophosphate (R02102, EC 3.1.3.5). Catalysed by 5'/3'-nucleotidase: surE.
  Deoxyuridine => dUMP. ATP + Deoxyuridine <=> ADP + dUMP (R02099, EC 2.7.1.21). Catalysed by thymidine kinase: tdk (CACET_c01940).
  dCMP => Deoxycytidine. dCMP + H2O <=> Deoxycytidine + Orthophosphate (R01664, EC 3.1.3.5). Catalysed by 5'/3'-nucleotidase: surE.
  dCMP <=> dCDP. ATP + dCMP <=> ADP + dCDP (R01665, EC 2.7.4.25). Catalysed by CMP/dCMP kinase: cmk.
  Deoxycytidine => Deoxyuridine. Deoxycytidine + H2O <=> Deoxyuridine + Ammonia (R02485, EC 3.5.4.5). Catalysed by cytidine deaminase: cdd.
  dTMP => Thymidine. dTMP + H2O <=> Thymidine + Orthophosphate (R01569, EC 3.1.3.5). Catalysed by 5'/3'-nucleotidase: surE.
  Thymidine => dTMP. ATP + Thymidine <=> ADP + dTMP (R01567, EC 2.7.1.21). Catalysed by thymidine kinase: tdk.
  Thymidine <=> Thymine. Thymidine + Orthophosphate <=> Thymine + 2-Deoxy-D-ribose 1-phosphate (R01570, EC 2.4.2.2). Catalysed by pyrimidine-nucleoside phosphorylase: pdp.
  dTTP => dTMP. dTTP + H2O <=> dTMP + Diphosphate (R11323, EC 3.6.1.-). Catalysed by nucleoside triphosphate pyrophosphatase: maf (CACET_c16400).
  Adenosine <=> Adenine. Adenosine + Orthophosphate <=> Adenine + alpha-D-Ribose 1-phosphate (R01561, EC 2.4.2.1). Catalysed by purine-nucleoside phosphorylase: punA1, punA2; purine-nucleoside/S-methyl-5'-thioadenosine phosphorylase / adenosine deaminase: CACET_c21660.
  Xanthine => Xanthosine 5'-phosphate. Xanthosine 5'-phosphate + Diphosphate <=> Xanthine + 5-Phospho-alpha-D-ribose 1-diphosphate (R02142, EC 2.4.2.22, 2.4.2.8). Catalysed by hypoxanthine phosphoribosyltransferase: hpt, hprT; xanthine phosphoribosyltransferase: xpt.
  Xanthosine 5'-phosphate => Xanthosine. Xanthosine 5'-phosphate + H2O <=> Xanthosine + Orthophosphate (R02719, EC 3.1.3.5). Catalysed by 5'/3'-nucleotidase: surE.
  Xanthosine <=> Xanthine. Xanthosine + Orthophosphate <=> Xanthine + alpha-D-Ribose 1-phosphate (R02297, EC 2.4.2.1). Catalysed by purine-nucleoside phosphorylase: punA1, punA2.
  ATP => dATP. ATP + Formate <=> dATP + CO2 + H2O (R11634, EC 1.1.98.6). Catalysed by ribonucleoside-triphosphate reductase (formate): nrdD (CACET_c07630).
  GTP => dGTP. GTP + Formate <=> dGTP + CO2 + H2O (R11633, EC 1.1.98.6). Catalysed by ribonucleoside-triphosphate reductase (formate): nrdD.
  UTP => UMP. UTP + H2O <=> UMP + Diphosphate (R00662, EC 3.6.1.-). Catalysed by nucleoside triphosphate pyrophosphatase: maf.
  UTP => dUTP. UTP + Formate <=> dUTP + CO2 + H2O (R11635, EC 1.1.98.6). Catalysed by ribonucleoside-triphosphate reductase (formate): nrdD.
  CTP => CMP. CTP + H2O <=> CMP + Diphosphate (R00515, EC 3.6.1.-). Catalysed by nucleoside triphosphate pyrophosphatase: maf.
  CTP => dCTP. CTP + Formate <=> dCTP + CO2 + H2O (R11636, EC 1.1.98.6). Catalysed by ribonucleoside-triphosphate reductase (formate): nrdD.
  XTP => Xanthosine 5'-phosphate. XTP + H2O <=> Xanthosine 5'-phosphate + Diphosphate (R02720, EC 3.6.1.66). Catalysed by XTP/dITP diphosphohydrolase: CACET_c04650.
  dITP => 2'-Deoxyinosine 5'-phosphate. dITP + H2O <=> 2'-Deoxyinosine 5'-phosphate + Diphosphate (R03531, EC 3.6.1.66). Catalysed by XTP/dITP diphosphohydrolase: CACET_c04650.
  2'-Deoxyinosine 5'-phosphate => Deoxyinosine. 2'-Deoxyinosine 5'-phosphate + H2O <=> Deoxyinosine + Orthophosphate (R12958, EC 3.1.3.5). Catalysed by 5'/3'-nucleotidase: surE.
  Deoxyinosine <=> Hypoxanthine. Deoxyinosine + Orthophosphate <=> Hypoxanthine + 2-Deoxy-D-ribose 1-phosphate (R02748, EC 2.4.2.1). Catalysed by purine-nucleoside phosphorylase: punA1, punA2.
  dAMP <=> dADP. ATP + dAMP <=> ADP + dADP (R01547, EC 2.7.4.3). Catalysed by adenylate kinase: adk.
  dAMP => Deoxyadenosine. dAMP + H2O <=> Deoxyadenosine + Orthophosphate (R02088, EC 3.1.3.5). Catalysed by 5'/3'-nucleotidase: surE.
  Deoxyadenosine <=> Adenine. Deoxyadenosine + Orthophosphate <=> Adenine + 2-Deoxy-D-ribose 1-phosphate (R02557, EC 2.4.2.1). Catalysed by purine-nucleoside phosphorylase: punA1, punA2.
